One subsystem of NT5003 (franciscozorrilla/melanie_screen_GEMs), a genome-scale metabolic model of an organism or community that the file does not name: 14 reactions and 10 genes.
The model file names no subsystems; reactions are grouped by the subsystem or pathway that their identifiers have in BiGG, VMH, KEGG or MetaCyc, so a group may be only a fragment of its pathway.

1. Agmatine deaminase, EC 3.5.3.12
   Agmatine + H2O → H+ + Ammonium + N-Carbamoylputrescine  (cytosol)
   Genes: NZ_CP069563_1_413

2. N-carbamoylputrescine amidohydrolase
   2 H+ + 2 H2O + N-Carbamoylputrescine → Bicarbonate + Ammonium + Putrescine  (cytosol)
   Genes: NZ_CP069563_1_414

3. Allantoinase, EC 3.5.2.5
   Allantoin + H2O → Allantoate + H+  (cytosol)
   Genes: NZ_CP069563_1_4133

4. GLYCL 2, EC 2.1.2.10
   CO2 + 5,10-Methylenetetrahydrofolate + NADH + Ammonium → Glycine + NAD+ + 5,6,7,8-Tetrahydrofolate  (cytosol)
   Genes: NZ_CP069563_1_1685

5. NADH:flavorubredoxin oxidoreductase, EC 1.7.1.14
   H+ + NADH + 2 Nitric oxide → H2O + Nitrous oxide + NAD+  (cytosol)
   Genes: NZ_CP069563_1_1940

6. Nitrous oxide reductase (nadh), EC 1.7.99.6
   H+ + Nitrous oxide + NADH → H2O + NAD+ + Nitrogen  (cytosol)

7. Nitrogenase
   16 ATP + 16 H2O + 4 Ferredoxin (reduced form 4:2) + Nitrogen → 16 ADP + 6 H+ + H2 + 2 Ammonium + 16 Phosphate + 4 Ferredoxin (oxidized form 4:2)  (cytosol)
   Genes: NZ_CP069563_1_2138

8. Nitrate reductase (Ubiquinol-8)
   Ubiquinol-8 [cytosol] + Nitrate [periplasm] → Ubiquinone-8 [cytosol] + H2O [periplasm] + Nitrite [periplasm]
   Genes: NZ_CP069563_1_3062

9. Nitrite Reductase (Ubiquinole-8, periplasm)
   3 Ubiquinol-8 [cytosol] + 2 H+ [periplasm] + Nitrite [periplasm] → 3 Ubiquinone-8 [cytosol] + 2 H2O [periplasm] + Ammonium [periplasm]
   Genes: NZ_CP069563_1_2437

10. Nitrite Reductase (Menaquinole-8, periplasm)
   3 Menaquinol 8 [cytosol] + 2 H+ [periplasm] + Nitrite [periplasm] → 3 Menaquinone 8 [cytosol] + 2 H2O [periplasm] + Ammonium [periplasm]
   Genes: NZ_CP069563_1_2437

11. Nitrate reductase (Cytochrome c) periplasmic
   4 H+ [cytosol] + Nitrate [cytosol] + 2 Ferrocytochrome C [cytosol] → H2O [cytosol] + Nitrite [cytosol] + 2 H+ [periplasm] + 2 Ferricytochrome c [cytosol]

12. Nitric oxide reductase (rubredoxin)
   2 H+ + 2 Nitric oxide + 2 Rubredoxin reduced → H2O + Nitrous oxide + 2 Rubredoxin oxidized  (cytosol)
   Genes: (NZ_CP069563_1_1940 and NZ_CP069563_1_3004) or (NZ_CP069563_1_1940 and NZ_CP069563_1_4082)

13. Oxamate transcarbamoylase, EC 2.1.3.5
   Oxalureate + Phosphate → Carbamoyl phosphate + Oxamate  (cytosol)

14. Ureidoglycolate hydrolase, EC 3.5.3.19
   2 H+ + H2O + (-)-Ureidoglycolate → CO2 + Glyoxylate + 2 Ammonium  (cytosol)

Genes: NZ_CP069563_1_413, NZ_CP069563_1_4133, NZ_CP069563_1_414, NZ_CP069563_1_1685, NZ_CP069563_1_1940, NZ_CP069563_1_2138, NZ_CP069563_1_3062, NZ_CP069563_1_3004, NZ_CP069563_1_4082, NZ_CP069563_1_2437

Subsystem: Nitrogen metabolism